Path2Models BMID000000140956: Riboflavin metabolism
Organism: Pseudomonas mendocina (strain NK-01)
14 reactions and 24 genes.
The model assigns no subsystems; reactions are grouped by the KEGG pathway of their KEGG reaction, so a group may be only a fragment of its pathway. Arrows are two-way because the pipeline did not curate directions.

1. ATP:FMN adenylyltransferase (MNXR55426_i), EC 2.7.7.2
   H(+) + ATP + flavin mononucleotide <=> diphosphate(3-) + FAD  (intracellular)
   Genes: MDS_1040 or MetaCyc_GIWS_1046_MONOMER
   KEGG R00161

2. GTP 7,8-8,9-dihydrolase (diphosphate-forming) (MNXR2835_i), EC 3.5.4.25
   3 H2O + GTP <=> 2 H(+) + diphosphate(3-) + formate + 2,5-diamino-4-hydroxy-6-(5-phosphonatoribosylamino)pyrimidine(3-)  (intracellular)
   Genes: MDS_4232 or MDS_4239 or MetaCyc_GIWS_3643_MONOMER or MetaCyc_GIWS_4292_MONOMER or MetaCyc_GIWS_4947_MONOMER
   KEGG R00425

3. 2,5-Diamino-6-hydroxy-4-(5-phosphoribosylamino)-pyrimidine 2-aminohydrolase (MNXR1583_i), EC 3.5.4.26
   H(+) + H2O + 2,5-diamino-4-hydroxy-6-(5-phosphonatoribosylamino)pyrimidine(3-) <=> NH4(+) + 5-amino-6-(5-phospho-D-ribosylamino)uracil  (intracellular)
   Genes: MDS_4241 or MetaCyc_GIWS_4301_MONOMER
   KEGG R03459

4. 5-amino-6-(5-phosphoribitylamino)uracil:NADP+ 1'-oxidoreductase (MNXR745_i), EC 1.1.1.193
   H(+) + 5-amino-6-(5-phospho-D-ribosylamino)uracil + NADPH <=> 5-amino-6-(5-phospho-D-ribitylamino)uracil + NADP(+)  (intracellular)
   Genes: MDS_4241 or MetaCyc_GIWS_4301_MONOMER
   KEGG R03458

5. R07280 (MNXR4352_i), EC 3.1.3.-
   5-amino-6-(D-ribitylamino)uracil + phosphate <=> 5-amino-6-(5-phospho-D-ribitylamino)uracil + H2O  (intracellular)
   KEGG R07280

6. FMNH2:NADP+ oxidoreductase (MNXR55424_i), EC 1.5.1.-, 1.5.1.29, 1.5.1.38, 1.5.1.39
   2 H(+) + flavin mononucleotide + NADPH <=> FMNH2 + NADP(+)  (intracellular)
   Genes: MDS_4635 or MetaCyc_GIWS_1383_MONOMER or MetaCyc_GIWS_1594_MONOMER or MetaCyc_GIWS_2796_MONOMER or MetaCyc_GIWS_4453_MONOMER or MetaCyc_GIWS_4707_MONOMER
   KEGG R05706

7. R09083 (MNXR18583_i), EC 1.14.99.40
   5,6-dimethylbenzimidazole + H2O + D-erythrose 4-phosphate(2-) <=> FMNH2 + dioxygen  (intracellular)
   Genes: MDS_3110
   KEGG R09083

8. FMNH2:NAD+ oxidoreductase (MNXR55427_i), EC 1.5.1.-, 1.5.1.29, 1.5.1.39, 1.5.1.41, 1.5.1.42
   2 H(+) + NADH(2-) + flavin mononucleotide <=> FMNH2 + NAD(+)  (intracellular)
   Genes: MDS_4635 or MetaCyc_GIWS_1066_MONOMER or MetaCyc_GIWS_1181_MONOMER or MetaCyc_GIWS_3569_MONOMER
   KEGG R05705

9. D-ribulose 5-phosphate formate-lyase (L-3,4-dihydroxybutan-2-one 4-phosphate-forming) (MNXR55201_i), EC 4.1.99.12
   H(+) + 1-deoxy-L-glycero-tetrulose 4-phosphate + formate <=> D-ribulose 5-phosphate(2-)  (intracellular)
   Genes: MDS_4239 or MetaCyc_GIWS_4299_MONOMER
   KEGG R07281

10. ATP:riboflavin 5'-phosphotransferase (MNXR55877_i), EC 2.7.1.26
   H(+) + flavin mononucleotide + ADP <=> riboflavin + ATP  (intracellular)
   Genes: MDS_1040 or MetaCyc_GIWS_1046_MONOMER
   KEGG R00549

11. 6,7-Dimethyl-8-(1-D-ribityl)lumazine:6,7-dimethyl-8-(1-D-ribityl)lumazine 2,3-butanediyltransferase (MNXR4584_i), EC 2.5.1.9
   H(+) + riboflavin + 5-amino-6-(D-ribitylamino)uracil <=> H(+) + 2 6,7-dimethyl-8-(1-D-ribityl)lumazine  (intracellular)
   Genes: MDS_4240 or MetaCyc_GIWS_4300_MONOMER
   KEGG R00066

12. 5-amino-6-(D-ribitylamino)uracil butanedionetransferase (MNXR55878_i), EC 2.5.1.78, 2.5.1.9
   H(+) + 6,7-dimethyl-8-(1-D-ribityl)lumazine + 2 H2O + phosphate <=> H(+) + 1-deoxy-L-glycero-tetrulose 4-phosphate + 5-amino-6-(D-ribitylamino)uracil  (intracellular)
   Genes: MDS_4238 or MetaCyc_GIWS_4298_MONOMER
   KEGG R04457

13. CTP:riboflavin 5'-phosphotransferase (MNXR57281_i), EC 2.7.1.161
   H(+) + CDP + flavin mononucleotide <=> riboflavin + CTP(3-)  (intracellular)
   Genes: MDS_1040
   KEGG R08574

14. GTP 8,9-hydrolase (phosphate-forming) (MNXR57056_i), EC 3.5.4.29
   3 H2O + GTP <=> 2 H(+) + 2-amino-5-formylamino-6-(1-D-ribosylamino)pyrimidin-4(3H)-one 5'-phosphate + 2 phosphate  (intracellular)
   Genes: MetaCyc_GIWS_3643_MONOMER or MetaCyc_GIWS_4947_MONOMER
   KEGG R07306

Genes: MDS_4239, MetaCyc_GIWS_4299_MONOMER, MDS_1040, MetaCyc_GIWS_1046_MONOMER, MDS_4232, MetaCyc_GIWS_3643_MONOMER, MetaCyc_GIWS_4292_MONOMER, MetaCyc_GIWS_4947_MONOMER, MDS_4241, MetaCyc_GIWS_4301_MONOMER, MDS_4238, MetaCyc_GIWS_4298_MONOMER, MDS_4240, MetaCyc_GIWS_4300_MONOMER, MDS_4635, MetaCyc_GIWS_1383_MONOMER, MetaCyc_GIWS_1594_MONOMER, MetaCyc_GIWS_2796_MONOMER, MetaCyc_GIWS_4453_MONOMER, MetaCyc_GIWS_4707_MONOMER, MDS_3110, MetaCyc_GIWS_1066_MONOMER, MetaCyc_GIWS_1181_MONOMER, MetaCyc_GIWS_3569_MONOMER